Burkholderia.gladioli_6_model (LanCong07/maize), a genome-scale metabolic model of Burkholderia gladioli: subsystems with one or two reactions
The model file names no subsystems; reactions are grouped by the subsystem or pathway that their identifiers have in BiGG, VMH, KEGG or MetaCyc, so a group may be only a fragment of its pathway.

Benzoate degradation
1. 3-oxoadipyl-CoA thiolase (3OXCOAT), EC 2.3.1.16, 2.3.1.174
   CoA + 3-Oxoadipyl-CoA => Acetyl-CoA + Succinyl-CoA  (cytosol)
2. 4 carboxymuconolactone decarboxylase (CMLDC), EC 4.1.1.44
   4-Carboxymuconolactone + H+ => 5-Oxo-4,5-dihydrofuran-2-acetate + CO2  (cytosol)

Alternate Carbon, Ascorbate and Aldarate Metabolism
1. 5 dehydro 4 deoxyglucarate dehydratase   decarboxylating (5DH4DGLCD)
   5-Dehydro-4-deoxy-D-glucarate + H+ => 2 5 Dioxopentanoate + CO2 + H2O  (cytosol)
2. Ketoglutarate semialdehyde dehydrogenase (DOPDH)
   2 5 Dioxopentanoate + H2O + NADP+ <=> 2-Oxoglutarate + 2 H+ + NADPH  (cytosol)

PHB byosynthesis
1. Acetoacetyl CoA reductase (AACOAR_syn), EC 1.1.1.36
   Acetoacetyl-CoA + H+ + NADPH <=> (R)-3-Hydroxybutyryl-CoA + NADP+  (cytosol)

Carbohydrate Metabolism
1. Acetolactate decarboxylase (ACLDC), EC 4.1.1.5
   (S)-2-Acetolactate + H+ => R Acetoin + CO2  (cytosol)
2. Hexokinase (D-glucose:ATP) (HEX1_1)
   ATP + D-Glucose => ADP + D-Glucose 6-phosphate + H+  (cytosol)

Glycolysis/Gluconeogensis/Butanoate metabolism
1. Acetolactate synthase (step 1) (ACLSa)
   H+ + Pyruvate + Thiamine diphosphate => 2-(alpha-Hydroxyethyl)thiamine diphosphate + CO2  (cytosol)

Amino acid metabolism: Valine, Leucine and Isoleucine biosynthesis
1. Acetolactate synthase (step 2) (ACLSb)
   2-(alpha-Hydroxyethyl)thiamine diphosphate + Pyruvate => (S)-2-Acetolactate + Thiamine diphosphate  (cytosol)
   Genes: bin2_fa_52

Murein Biosynthesis
1. N-Acetylneuraminate pyruvate-lyase (ACNPLYS), EC 2.5.1.56
   N-Acetyl-D-mannosamine + H2O + Phosphoenolpyruvate <=> N-Acetylneuraminate + Phosphate  (cytosol)

Alternate Carbon, Butanediol Metabolism
1. Acetoin dehydrogenase (ACTD2)
   R Acetoin + CoA + NAD+ => Acetaldehyde + Acetyl-CoA + H+ + NADH  (cytosol)

TCA cycle
1. Pyruvate dehydrogenase (dihydrolipoamide dehydrogenase) reversible (PDHcr), EC 1.8.1.4
   Dihydrolipoamide + NAD+ => H+ + Lipoamide + NADH  (cytosol)
2. Oxoglutarate dehydrogenase (lipoamide) (AKGDa), EC 1.2.4.2
   2-Oxoglutarate + H+ + Lipoamide <=> CO2 + S Succinyldihydrolipoamide  (cytosol)
   Genes: bin2_fa_71

Alanine and Aspartate Metabolism
1. L-alanine transaminase (ALATA_L), EC 2.6.1.2
   2-Oxoglutarate + L-Alanine <=> L-Glutamate + Pyruvate  (cytosol)
2. D-Amino acid dehydrogenase (DAAD), EC 1.4.99.1
   D-Alanine + FAD + H2O => FADH2 + Ammonium + Pyruvate  (cytosol)
   Genes: bin2_fa_57

Tryptophan metabolism
1. Aldehyde dehydrogenase (indole-3-acetaldehyde, NAD) (ALDD20x), EC 1.2.1.3
   H2O + Indole 3 acetaldehyde + NAD+ => 2 H+ + Indole 3 acetate + NADH  (cytosol)
   Genes: bin2_fa_29
2. ODH2E
   2 Oxoadipate + CoA + NAD+ => CO2 + Glutaryl-CoA mitochondria + NADH  (cytosol)
   Genes: bin2_fa_71

Methylglyoxal Metabolism
1. Methylglyoxal synthase (MGSA), EC 4.2.3.3
   Dihydroxyacetone phosphate => Methylglyoxal + Phosphate  (cytosol)
   Genes: none (spontaneous)
2. Aldose reductase (methylglyoxal) (ALR2), EC 1.1.1.-
   H+ + Methylglyoxal + NADPH => Acetol cytosol + NADP+  (cytosol)
   Genes: bin2_fa_2 or bin2_fa_49

Cysteine Metabolism
1. Alanyl aminopeptidase (cys-gly) (AMPTASECG), EC 3.4.11.1, 3.4.11.2, 3.4.11.23, 3.4.13.-, 3.4.13.18
   Cys Gly + H2O => L-Cysteine + Glycine  (cytosol)

Amino acids and related molecules
1. ATPL arginine N phosphotransferase (ARGKr), EC 2.7.3.3
   L-Arginine + ATP <=> ADP + L Arginine phosphate + H+  (cytosol)

Urea cycle/amino group metabolism
1. Arginase (ARGN), EC 3.5.3.1
   L-Arginine + H2O => Ornithine + Urea  (cytosol)

Purine metabolism
1. ATAH_1
   Allantoate + H2O <=> (-)-Ureidoglycolate + Urea  (cytosol)
2. DATP:pyruvate O2-phosphotransferase Purine metabolism EC:2.7.1.40 (r0280)
   DADP + H+ + Phosphoenolpyruvate => DATP + Pyruvate  (cytosol)

ROS Detoxification
1. Catalase (CAT), EC 1.11.1.21, 1.11.1.6
   2 Hydrogen peroxide => 2 H2O + O2  (cytosol)
   Genes: bin2_fa_11

Transport, ABC system
1. D lysine transport via ABC system  periplasm (DLYSabcpp)
   ATP [cytosol] + H2O [cytosol] + D-Lysine [periplasm] => ADP [cytosol] + H+ [cytosol] + D-Lysine [cytosol] + Phosphate [cytosol]
   Genes: bin2_fa_44

Methane metabolism
1. Formate dehydrogenase (FDH), EC 1.2.1.2
   Formate + NAD+ => CO2 + NADH  (cytosol)
   Genes: bin2_fa_16 or bin2_fa_56

Iron uptake and metabolism
1. Ferripyoverdine complex formation  P putida KT2440 specific (FE3PYOVDL2)
   Iron (Fe3+) + Pyoverdine P putida specific <=> Ferrypyoverdine P putida KT2440 specific  (extracellular space)
   Genes: none (spontaneous)

Cofactor and Prosthetic Group Metabolism
1. Riboflavin kinase (RBFK_1)
   ATP + Riboflavin C17H20N4O6 => ADP + FMN C17H19N4O9P + H+  (cytosol)
2. FMN adenylyltransferase (FMNAT_1)
   ATP + FMN C17H19N4O9P + H+ => FAD + Diphosphate  (cytosol)

Glycolysis
1. Gluconate 2 dehydrogenase  periplasm (GAD2ktpp)
   D-Gluconate [periplasm] + Ubiquinone-8 [cytosol] <=> 2-Dehydro-D-gluconate [periplasm] + Ubiquinol-8 [cytosol]
   Genes: bin2_fa_2

Lysine degradation
1. GCDH
   Glutaryl-CoA mitochondria <=> Crotonoyl-CoA + CO2 + H+  (cytosol)
2. OGDE1
   2 Oxoadipate + Lipoamide + H+ => S-Glutaryldihydrolipoamide + CO2  (cytosol)
   Genes: bin2_fa_71

Membrane Metabolism
1. GGLUCT2
   5 L Glutamyl L alanine => 5-Oxoproline + L-Alanine  (cytosol)

Glycerolipid metabolism
1. D-Glyceraldehyde dehydrogenase (GLYALDDr), EC 1.2.1.3
   D-Glyceraldehyde + H2O + NAD+ => (R)-Glycerate + 2 H+ + NADH  (cytosol)
   Genes: bin2_fa_29

Glycine and Serine Metabolism
1. Glycerate kinase (GLYCK2), EC 2.7.1.165, 2.7.1.31
   ATP + (R)-Glycerate => D-Glycerate 2-phosphate + ADP + H+  (cytosol)
2. Sarcosine oxidase (SARCOX), EC 1.5.3.1
   H2O + O2 + Sarcosine => Formaldehyde + Glycine + Hydrogen peroxide  (cytosol)
   Genes: bin2_fa_26

Other Amino Acid Metabolism
1. G glutamyltransferase (GTMLT), EC 2.3.2.2
   L-Alanine + Reduced glutathione => Cys Gly + 5 L Glutamyl L alanine  (cytosol)

Terpenoid backbone biosynthesis
1. Hydroxymethylglutaryl-CoA lyase (HMGL), EC 4.1.3.4
   Hydroxymethylglutaryl CoA => Acetoacetate + Acetyl-CoA  (cytosol)

L-alpha-aminoadipic acid (L-AAA) biosynthesis
1. R00457 (LAT)
   2-Oxoglutarate + L-Lysine <=> L 2 Aminoadipate 6 semialdehyde + L-Glutamate  (cytosol)

Anaplerotic Reactions
1. Malic enzyme (NAD) (ME1), EC 1.1.1.38, 1.1.1.39
   L-Malate + NAD+ => CO2 + NADH + Pyruvate  (cytosol)
   Genes: bin2_fa_15
2. Malic enzyme (NADP) (ME2), EC 1.1.1.40
   L-Malate + NADP+ => CO2 + NADPH + Pyruvate  (cytosol)
   Genes: bin2_fa_15

Amino Acid Metabolism
1. 5-methyltetrahydropteroyltriglutamate methyltransferase (MHPGLUT2)
   S-Adenosyl-L-homocysteine + H+ + 5 Methyltetrahydropteroyltri L glutamate C25H36N8O12 <=> S-Adenosyl-L-methionine + Tetrahydropteroyltri L glutamate C24H34N8O12  (cytosol)
2. PUTA3, EC 1.2.1.88, 1.5.1.12
   L-Glutamate 5-semialdehyde + H2O + NAD+ => L-Glutamate + 2 H+ + NADH  (cytosol)
   Genes: bin2_fa_77

Nucleotides and nucleic acids
1. NAD kinase  GTP (NADK1), EC 2.7.1.23
   GTP + NAD+ => GDP + H+ + NADP+  (cytosol)
2. Uricase (URIC), EC 1.7.3.3
   2 H2O + O2 + Urate => Allantoin + CO2 + Hydrogen peroxide  (cytosol)

Redox Metabolism
1. Nitronate Monooxygenase (NMO)
   Ethanolamine + Reduced FMN + O2 => Acetaldehyde + FMN C17H19N4O9P + Nitrite + 6 H+  (cytosol)
   Genes: bin2_fa_79

Stickland Reaction
1. OIVD2E
   (S)-3-Methyl-2-oxopentanoate + CoA + 4 H+ + NAD+ => CO2 + 2-methylbutanoyl-CoA + NADH  (cytosol)

Glutathione metabolism
1. 5-Oxoproline amidohydrolase (ATP-hydrolysing) (ir) (OPAH), EC 3.5.2.9
   5-Oxoproline + ATP + 2 H2O => ADP + L-Glutamate + H+ + Phosphate  (cytosol)
   Genes: bin2_fa_31

Glyoxylate Metabolism
1. OXACOAL, EC 6.2.1.8
   ATP + CoA + Oxalate <=> AMP + Oxalyl-CoA + Diphosphate  (cytosol)

Gluconeogenesis
1. Pyruvate dehydrogenase (lipoamide) (PDHa), EC 1.2.4.1
   H+ + Lipoamide + Pyruvate => S-Acetyldihydrolipoamide + CO2  (cytosol)
   Genes: bin2_fa_52

Inorganic polyphosphates metabolism
1. Polyphosphate utilization  GDP dependent (PPK50_B)
   47 GDP + Polyphosphate 50 => 47 GTP + Inorganic triphosphate  (cytosol)
2. Polyphosphate kinase  PolyP synthesis (PPK50r)
   47 ATP + Inorganic triphosphate <=> 47 ADP + Polyphosphate 50  (cytosol)

Purine metabolism (De novo)
1. Phosphoribosylformylglycinamidine cyclo-ligase (PRFGCL), EC 6.3.3.1
   ATP + 2-(Formamido)-N1-(5-phospho-D-ribosyl)acetamidine => ADP + 5-amino-1-(5-phospho-D-ribosyl)imidazole + Phosphate + H+  (cytosol)

Tyrosine, Tryptophan, and Phenylalanine Metabolism
1. Shikimate dehydrogenase (SHK3Dr), EC 1.1.1.25, 1.1.1.282
   3-Dehydroshikimate + H+ + NADPH <=> NADP+ + Shikimate  (cytosol)

FUM transport
1. Succinate:fumarate antiporter (SUCFUMt)
   Fumarate [extracellular space] + Succinate [cytosol] <=> Fumarate [cytosol] + Succinate [extracellular space]

MAL transport
1. SUCMALt
   L-Malate [cytosol] + Succinate [extracellular space] <=> L-Malate [extracellular space] + Succinate [cytosol]

Folate biosynthesis
1. 5,6,7,8-Tetrahydrofolate:NADP+ oxidoreductase (THFOR2), EC 1.5.1.3
   Folate + 2 H+ + 2 NADPH => 2 NADP+ + 5,6,7,8-Tetrahydrofolate  (cytosol)

Thiamine metabolism
1. Thiamine diphosphokinase (TMDPK), EC 2.7.6.2
   ATP + Thiamin => AMP + H+ + Thiamine diphosphate  (cytosol)

Pyrimidine metabolism
1. Thymidylate synthase (FAD dependent) (TMDS3), EC 2.1.1.148
   DUMP + H+ + 5,10-Methylenetetrahydrofolate + NADPH => DTMP + NADP+ + 5,6,7,8-Tetrahydrofolate  (cytosol)

PEP-dependent transporter
1. UACCpts
   H2O [cytosol] + Phosphoenolpyruvate [cytosol] + UDP-N-acetyl-3-O-(1-carboxyvinyl)-D-glucosamine [extracellular space] => 3 H+ [cytosol] + Phosphate [cytosol] + Pyruvate [cytosol] + UDP-N-acetyl-3-O-(1-carboxyvinyl)-D-glucosamine [cytosol]

Aminosugar metabolism
1. UDP-N-acetyl-D-glucosamine 2-epimerase (Hydrolysis) (UAG2EMA), EC 3.2.1.183, 5.1.3.14, 5.1.3.7
   H2O + UDP-N-acetyl-D-glucosamine <=> N-Acetyl-D-mannosamine + H+ + UDP  (cytosol)

Amino sugar and nucleotide sugar metabolism
1. UAGHD
   H+ + NADH + UDP-N-acetyl-3-O-(1-carboxyvinyl)-D-glucosamine => NAD+ + UDP-N-acetylmuramate  (cytosol)

UREA CYCLE
1. Urease (UREA), EC 3.5.1.5
   H2O + 2 H+ + Urea => CO2 + 2 Ammonium  (cytosol)
   Genes: bin2_fa_42

Biomass and maintenance functions
1. ATP maintenance requirement (ATPM), EC 3.6.1.15, 3.6.1.3, 3.6.1.5
   ATP + H2O => ADP + H+ + Phosphate  (cytosol)